One subsystem of 378_genome (pavan-kumar-s/community_modelling), a genome-scale metabolic model of an organism or community that the file does not name: 29 reactions and 3 genes.

reaction | equation | compartment | EC | gene rule | PMID
Acetaldehyde:NAD+ oxidoreductase | H2O + NAD + Acetaldehyde → 2 H+ + NADH + Acetate | cytosol | 1.2.1.3, 1.1.1.70 | NODE_1_2214912_2216345 | -
Acetaldehyde:NADP+ oxidoreductase | H2O + NADP + Acetaldehyde → 2 H+ + NADPH + Acetate | cytosol | 1.2.1.4 | NODE_1_2214912_2216345 | -
3-aminopropanal:NAD+ oxidoreductase | 2 H+ + NADH + beta-Alanine ⇌ H2O + NAD + 3-Aminopropanal | cytosol | 1.2.1.19, 1.5.1.35 | NODE_1_2214912_2216345 | -
Phenylacetaldehyde:NAD+ oxidoreductase | H2O + NAD + alpha-Tolualdehyde ⇌ H+ + NADH + PACT | cytosol | 1.2.1.39 | NODE_1_2214894_2216333 | -
Aldehyde:NADP+ oxidoreductase | H2O + NADP + alpha-Tolualdehyde ⇌ H+ + NADPH + PACT | cytosol | 1.2.1.5 | NODE_1_2214912_2216345 | -
4-Hydroxyphenylacetaldehyde:NAD+ oxidoreductase | H2O + NAD + 4-Hydroxyphenylacetaldehyde ⇌ 2 H+ + NADH + 4-Hydroxyphenylacetate | cytosol | 1.2.1.29 | NODE_1_2214897_2216339 | -
4-Hydroxyphenylacetaldehyde:NADP+ oxidoreductase | H2O + NADP + 4-Hydroxyphenylacetaldehyde ⇌ 2 H+ + NADPH + 4-Hydroxyphenylacetate | cytosol | 1.2.1.5 | NODE_1_2214912_2216345 | -
3,4-Dihydroxyphenylacetaldehyde:NAD+ oxidoreductase | H2O + NAD + Protocatechuatealdehyde ⇌ 2 H+ + NADH + Homoprotocatechuate | cytosol | 1.2.1.29 | NODE_1_2214897_2216339 | -
3,4-Dihydroxyphenylacetaldehyde:NADP+ oxidoreductase | H2O + NADP + Protocatechuatealdehyde ⇌ 2 H+ + NADPH + Homoprotocatechuate | cytosol | 1.2.1.5 | NODE_1_2214912_2216345 | -
3,4-Dihydroxymandelaldehyde:NAD+ oxidoreductase | H2O + NAD + 3,4-Dihydroxymandelaldehyde ⇌ 2 H+ + NADH + Dihydroxymandelic acid | cytosol | 1.2.1.3, 1.1.1.70 | NODE_1_2214912_2216345 | -
3,4-Dihydroxymandelaldehyde:NADP+ oxidoreductase | H2O + NADP + 3,4-Dihydroxymandelaldehyde ⇌ 2 H+ + NADPH + Dihydroxymandelic acid | cytosol | 1.2.1.5 | NODE_1_2214912_2216345 | -
3-Methoxy-4-hydroxyphenylacetaldehyde:NAD+ oxidoreductase | H2O + NAD + 3-Methoxy-4-hydroxyphenylacetaldehyde ⇌ 2 H+ + NADH + Homovanillate | cytosol | 1.2.1.5 | NODE_1_2214912_2216345 | -
3-Methoxy-4-hydroxyphenylacetaldehyde:NADP+ oxidoreductase | H2O + NADP + 3-Methoxy-4-hydroxyphenylacetaldehyde ⇌ 2 H+ + NADPH + Homovanillate | cytosol | 1.2.1.5 | NODE_1_2214912_2216345 | -
3-Methoxy-4-hydroxyphenylglycolaldehyde:NAD+ oxidoreductase | H2O + NAD + 3-Methoxy-4-hydroxyphenylglycolaldehyde ⇌ 2 H+ + NADH + Vanillylmandelic acid | cytosol | 1.2.1.3, 1.1.1.70 | NODE_1_2214912_2216345 | -
3-Methoxy-4-hydroxyphenylglycolaldehyde:NADP+ oxidoreductase | H2O + NADP + 3-Methoxy-4-hydroxyphenylglycolaldehyde ⇌ 2 H+ + NADPH + Vanillylmandelic acid | cytosol | 1.2.1.5 | NODE_1_2214912_2216345 | -
3-Methylimidazole acetaldehyde:NAD+ oxidoreductase | H2O + NAD + Methylimidazoleacetaldehyde ⇌ 2 H+ + NADH + Methylimidazoleacetate | cytosol | 1.2.1.5 | NODE_1_2214912_2216345 | -
Chloral:NAD(P)+ oxidoreductase | NAD + Chloral hydrate → 2 H+ + NADH + Trichloroacetate | cytosol | 1.2.1.5 | NODE_1_2214912_2216345 | -
aldehyde dehydrogenase [NAD(P)+] | H2O + NAD + Butanal → 2 H+ + NADH + Butyrate | cytosol | 1.2.1.5 | NODE_1_2214912_2216345 | -
aldehyde dehydrogenase (indole-3-acetaldehyde, NADP), mitochondrial | H2O + NADP + Indoleacetaldehyde ⇌ 2 H+ + NADPH + Indoleacetate | cytosol | 1.2.1.5 | NODE_1_2214912_2216345 | -
aldehyde dehydrogenase [NAD(P)+] | H2O + NAD + Decanal ⇌ 2 H+ + NADH + Decanoate | cytosol | 1.2.1.5 | NODE_1_2214912_2216345 | -
aldehyde dehydrogenase [NAD(P)+] | H2O + NAD + Dodecanal ⇌ 2 H+ + NADH + ddca | cytosol | 1.2.1.5 | NODE_1_2214912_2216345 | -
aldehyde dehydrogenase [NAD(P)+] | H2O + NAD + tetradecanal ⇌ 2 H+ + NADH + Myristic acid | cytosol | 1.2.1.5 | NODE_1_2214912_2216345 | -
aldehyde dehydrogenase [NAD(P)+] | H2O + NAD + pentanal ⇌ 2 H+ + NADH + Valerate | cytosol | 1.2.1.5 | NODE_1_2214912_2216345 | -
aldehyde dehydrogenase [NAD(P)+] | H2O + NAD + hexanal ⇌ 2 H+ + NADH + Hexanoate | cytosol | 1.2.1.5 | NODE_1_2214912_2216345 | -
aldehyde dehydrogenase [NAD(P)+] | H2O + NAD + Heptanal ⇌ 2 H+ + NADH + HPA | cytosol | 1.2.1.5 | NODE_1_2214912_2216345 | -
aldehyde dehydrogenase [NAD(P)+] | H2O + NAD + nonanal ⇌ 2 H+ + NADH + Nonanoate | cytosol | 1.2.1.5 | NODE_1_2214912_2216345 | -
carboxyphosphamide:NAD+ oxidoreductase | H2O + NAD + Aldophosphamide ⇌ 2 H+ + NADH + Carboxyphosphamide | cytosol | 1.2.1.5 | NODE_1_2214912_2216345 | -
carboxyphosphamide:NADP+ oxidoreductase | H2O + NADP + Aldophosphamide ⇌ 2 H+ + NADPH + Carboxyphosphamide | cytosol | 1.2.1.5 | NODE_1_2214912_2216345 | -
3-carbamoyl-2-phenylpropionaldehyde:NAD+ oxidoreductase | H2O + NAD + 3-Carbamoyl-2-phenylpropionaldehyde ⇌ 2 H+ + NADH + 3-Carbamoyl-2-phenylpropionic acid | cytosol | 1.2.1.5 | NODE_1_2214912_2216345 | -

Genes: NODE_1_2214912_2216345, NODE_1_2214894_2216333, NODE_1_2214897_2216339

Subsystem: L-tryptophan degradation V (side chain pathway)